Cardiolipin Biosynthesis CL(i-13:0/i-19:0/i-22:0/i-17:0) (SMP0059477, PW060416)

Organism: Homo sapiens
Category: Disease

Summary:
Cardiolipin (CL) is an important component of the inner mitochondrial membrane where it constitutes about 20% of the total lipid composition. It is essential for the optimal function of numerous enzymes that are involved in mitochondrial energy metabolism. (Wikipedia) Cardiolipin biosynthesis occurs mainly in the mitochondria, but there also exists an alternative synthesis route for CDP-diacylglycerol that takes place in the endoplasmic reticulum. This second route may supplement this pathway. All membrane-localized enzymes are coloured dark green in the image. First, dihydroxyacetone phosphate (or glycerone phosphate) from glycolysis is used by the cytosolic enzyme glycerol-3-phosphate dehydrogenase [NAD(+)] to synthesize sn-glycerol 3-phosphate. Second, the mitochondrial outer membrane enzyme glycerol-3-phosphate acyltransferase esterifies an acyl-group to the sn-1 position of sn-glycerol 3-phosphate to form 1-acyl-sn-glycerol 3-phosphate (lysophosphatidic acid or LPA). Third, the enzyme 1-acyl-sn-glycerol-3-phosphate acyltransferase converts LPA into phosphatidic acid (PA or 1,2-diacyl-sn-glycerol 3-phosphate) by esterifying an acyl-group to the sn-2 position of the glycerol backbone. PA is then transferred to the inner mitochondrial membrane to continue cardiolipin synthesis. Fourth, magnesium-dependent phosphatidate cytidylyltransferase catalyzes the conversion of PA into CDP-diacylglycerol. Fifth, CDP-diacylglycerol--glycerol-3-phosphate 3-phosphatidyltransferase synthesizes phosphatidylglycerophosphate (PGP). Sixth, phosphatidylglycerophosphatase and protein-tyrosine phosphatase dephosphorylates PGP to form phosphatidylglycerol (PG). Last, cardiolipin synthase catalyzes the synthesis of cardiolipin by transferring a phosphatidyl group from a second CDP-diacylglycerol to PG. It requires a divalent metal cation cofactor. Newly synthesized cardiolipins undergo remodeling, a process carried out by the enzyme tafazzin. A mutated tafazzin gene disrupts this post-synthetic remodeling and causes Barth syndrome (BTHS), an X-linked human disease (PMID: 16973164). BTHS patients seem to lack acyl specificity and consequently, many potential cardiolipin species can exist (PMID: 16226238).

Proteins:
Phosphatidate cytidylyltransferase 2 (CDS2, O95674); Cardiolipin synthase (CRLS1, Q9UJA2); CDP-diacylglycerol--glycerol-3-phosphate 3-phosphatidyltransferase, mitochondrial (PGS1, Q32NB8); Glycerol-3-phosphate acyltransferase 1, mitochondrial (GPAM, Q9HCL2); Glycerol-3-phosphate dehydrogenase [NAD(+)], cytoplasmic (GPD1, P21695); Phosphatidylglycerophosphatase and protein-tyrosine phosphatase 1 (PTPMT1, Q8WUK0); 1-acyl-sn-glycerol-3-phosphate acyltransferase epsilon (AGPAT5, Q9NUQ2)

Metabolites:
CDP-DG(i-13:0/i-19:0); CDP-DG(i-22:0/i-17:0); CL(i-13:0/i-19:0/i-22:0/i-17:0); Coenzyme A; Cytidine monophosphate; Cytidine triphosphate; Dihydroxyacetone phosphate; Glycerol 3-phosphate; Hydrogen Ion; Isononadecanoyl-CoA; Isotridecanoyl-CoA; LPA(i-13:0/0:0); NAD; NADH; PA(i-13:0/i-19:0); PG(i-13:0/i-19:0); PGP(i-13:0/i-19:0); Phosphate; Pyrophosphate; Water

Reactions and transport:
1. NADH + Dihydroxyacetone phosphate + Hydrogen Ion => NAD + Glycerol 3-phosphate; catalyst: Glycerol-3-phosphate dehydrogenase [NAD(+)], cytoplasmic (GPD1)
2. Isotridecanoyl-CoA + Glycerol 3-phosphate => Coenzyme A + LPA(i-13:0/0:0); catalyst: Glycerol-3-phosphate acyltransferase 1, mitochondrial (GPAM)
3. LPA(i-13:0/0:0) + Isononadecanoyl-CoA => Coenzyme A + PA(i-13:0/i-19:0); catalyst: 1-acyl-sn-glycerol-3-phosphate acyltransferase epsilon (AGPAT5)
4. Cytidine triphosphate + PA(i-13:0/i-19:0) => CDP-DG(i-13:0/i-19:0) + Pyrophosphate; catalyst: Phosphatidate cytidylyltransferase 2 (CDS2); EC 2.7.7.41
5. CDP-DG(i-13:0/i-19:0) + Glycerol 3-phosphate => PGP(i-13:0/i-19:0) + Cytidine monophosphate; catalyst: CDP-diacylglycerol--glycerol-3-phosphate 3-phosphatidyltransferase, mitochondrial (PGS1); EC 2.7.8.5
6. PGP(i-13:0/i-19:0) + Water => PG(i-13:0/i-19:0) + Phosphate; catalyst: Phosphatidylglycerophosphatase and protein-tyrosine phosphatase 1 (PTPMT1)
7. PG(i-13:0/i-19:0) + CDP-DG(i-22:0/i-17:0) => Cytidine monophosphate + CL(i-13:0/i-19:0/i-22:0/i-17:0); catalyst: Cardiolipin synthase (CRLS1)

Linked pathways:
Glycolysis via Dihydroxyacetone phosphate

References:
PMID 16678169, PMID 21173190, PMID 22409430, PMID 18238778, PMID 16460752, PMID 24549054, PMID 7772607, PMID 14702039, PMID 17974005